Latilactobacillus_curvatus_ELA214059_testmultiplegenomes (TheMEMOLab/SalmonMicrobialGenomeAtlas_SMGA): Glutamate metabolism
Organism: Latilactobacillus curvatus
4 reactions and 4 genes.

- D-Glutamate <=> L-glutamate in the cytosol. glutamate racemase (EC 5.1.1.3), encoded by Latilactobacillus_curvatus_ELA214059__testmultiplegenomes.RAST.CDS.27.
- ATP + L-glutamate + Ammonium => ADP + L-glutamine + H+ + phosphate in the cytosol. Glutamine Synthetase (EC 6.3.1.2), encoded by Latilactobacillus_curvatus_ELA214059__testmultiplegenomes.RAST.CDS.427.
- L-glutamine + H2O => L-glutamate + Ammonium in the cytosol. glutaminase (EC 1.4.1.13, 1.4.7.1, 3.5.1.2), encoded by Latilactobacillus_curvatus_ELA214059__testmultiplegenomes.RAST.CDS.317 or Latilactobacillus_curvatus_ELA214059__testmultiplegenomes.RAST.CDS.316.
- L-glutamate + H2O + NADP+ <=> 2-Oxoglutarate + H+ + NADPH + Ammonium in the cytosol. glutamate dehydrogenase (NADP) (EC 1.4.1.13, 1.4.1.3, 1.4.1.4), no gene assigned.